# Cardiolipin Biosynthesis CL(16:0/20:4(5Z,8Z,11Z,14Z)/16:1(9Z)/20:4(5Z,8Z,11Z,14Z)) (SMP0077507, PW078523)

Organism: Bos taurus
Category: Metabolic

## Summary
Cardiolipin (CL) is an important component of the inner mitochondrial membrane where it constitutes about 20% of the total lipid composition. It is essential for the optimal function of numerous enzymes that are involved in mitochondrial energy metabolism. (Wikipedia) Cardiolipin biosynthesis occurs mainly in the mitochondria, but there also exists an alternative synthesis route for CDP-diacylglycerol that takes place in the endoplasmic reticulum. This second route may supplement this pathway. All membrane-localized enzymes are coloured dark green in the image. First, dihydroxyacetone phosphate (or glycerone phosphate) from glycolysis is used by the cytosolic enzyme glycerol-3-phosphate dehydrogenase [NAD(+)] to synthesize sn-glycerol 3-phosphate. Second, the mitochondrial outer membrane enzyme glycerol-3-phosphate acyltransferase esterifies an acyl-group to the sn-1 position of sn-glycerol 3-phosphate to form 1-acyl-sn-glycerol 3-phosphate (lysophosphatidic acid or LPA). Third, the enzyme 1-acyl-sn-glycerol-3-phosphate acyltransferase converts LPA into phosphatidic acid (PA or 1,2-diacyl-sn-glycerol 3-phosphate) by esterifying an acyl-group to the sn-2 position of the glycerol backbone. PA is then transferred to the inner mitochondrial membrane to continue cardiolipin synthesis. Fourth, magnesium-dependent phosphatidate cytidylyltransferase catalyzes the conversion of PA into CDP-diacylglycerol. Fifth, CDP-diacylglycerol--glycerol-3-phosphate 3-phosphatidyltransferase synthesizes phosphatidylglycerophosphate (PGP). Sixth, phosphatidylglycerophosphatase and protein-tyrosine phosphatase dephosphorylates PGP to form phosphatidylglycerol (PG). Last, cardiolipin synthase catalyzes the synthesis of cardiolipin by transferring a phosphatidyl group from a second CDP-diacylglycerol to PG. It requires a divalent metal cation cofactor.

## Proteins
Glycerol-3-phosphate dehydrogenase [NAD(+)], cytoplasmic (GPD1, Q5EA88); Phosphatidate cytidylyltransferase 2 (CDS2, A0JNC1); Dihydroxyacetone phosphate acyltransferase (GNPAT, A4IF87); CDP-diacylglycerol--glycerol-3-phosphate 3-phosphatidyltransferase, mitochondrial (PGS1, Q2KJ28); CRLS1 protein (CRLS1, A5PJS7); Protein tyrosine phosphatase, mitochondrial 1 (PTPMT1, Q2NKZ7); 1-acyl-sn-glycerol-3-phosphate acyltransferase delta (AGPAT4, Q5E9R2)

## Metabolites
Arachidonyl-CoA; CDP-DG(16:0/20:4(5Z,8Z,11Z,14Z)); CDP-DG(16:1(9Z)/20:4(5Z,8Z,11Z,14Z)); CL(16:0/20:4(5Z,8Z,11Z,14Z)/16:1(9Z)/20:4(5Z,8Z,11Z,14Z)); Coenzyme A; Cytidine monophosphate; Cytidine triphosphate; Dihydroxyacetone phosphate; Glycerol 3-phosphate; Hydrogen Ion; LPA(16:0/0:0); NAD; NADH; PA(16:0/20:4(5Z,8Z,11Z,14Z)); PG(16:0/20:4(5Z,8Z,11Z,14Z)); PGP(16:0/20:4(5Z,8Z,11Z,14Z)); Palmityl-CoA; Phosphate; Pyrophosphate; Water

## Reactions and transport
1. NADH + Dihydroxyacetone phosphate + Hydrogen Ion => NAD + Glycerol 3-phosphate; catalysed by Glycerol-3-phosphate dehydrogenase [NAD(+)], cytoplasmic (GPD1)
2. Palmityl-CoA + Glycerol 3-phosphate => Coenzyme A + LPA(16:0/0:0); catalysed by Dihydroxyacetone phosphate acyltransferase (GNPAT)
3. Arachidonyl-CoA + LPA(16:0/0:0) => Coenzyme A + PA(16:0/20:4(5Z,8Z,11Z,14Z)); catalysed by 1-acyl-sn-glycerol-3-phosphate acyltransferase delta (AGPAT4)
4. Transport: PA(16:0/20:4(5Z,8Z,11Z,14Z)) [Mitochondrial Outer Membrane] => PA(16:0/20:4(5Z,8Z,11Z,14Z)) [Mitochondrial Inner Membrane]
5. Cytidine triphosphate + PA(16:0/20:4(5Z,8Z,11Z,14Z)) => CDP-DG(16:0/20:4(5Z,8Z,11Z,14Z)) + Pyrophosphate; catalysed by Phosphatidate cytidylyltransferase 2 (CDS2); EC 2.7.7.41
6. CDP-DG(16:0/20:4(5Z,8Z,11Z,14Z)) + Glycerol 3-phosphate => Cytidine monophosphate + PGP(16:0/20:4(5Z,8Z,11Z,14Z)); catalysed by CDP-diacylglycerol--glycerol-3-phosphate 3-phosphatidyltransferase, mitochondrial (PGS1); EC 2.7.8.5
7. Water + PGP(16:0/20:4(5Z,8Z,11Z,14Z)) => PG(16:0/20:4(5Z,8Z,11Z,14Z)) + Phosphate; catalysed by Protein tyrosine phosphatase, mitochondrial 1 (PTPMT1)
8. PG(16:0/20:4(5Z,8Z,11Z,14Z)) + CDP-DG(16:1(9Z)/20:4(5Z,8Z,11Z,14Z)) => Cytidine monophosphate + CL(16:0/20:4(5Z,8Z,11Z,14Z)/16:1(9Z)/20:4(5Z,8Z,11Z,14Z)); catalysed by CRLS1 protein (CRLS1)

## Linked pathways
Glycolysis via Dihydroxyacetone phosphate